Glycine and Serine Metabolism in Acetoanaerobium sticklandii DSM 519
Subsystem of EMBL GEMs Acetoanaerobium sticklandii DSM 519, a genome-scale metabolic model of Acetoanaerobium sticklandii DSM 519. It holds 8 reactions and 11 genes.
The model file names no subsystems; reactions are grouped by the subsystem or pathway that their identifiers have in BiGG, VMH, KEGG or MetaCyc, so a group may be only a fragment of its pathway.

reaction | equation | compartment | EC | gene rule | PMID
Glycerate kinase | ATP + (R)-Glycerate => D-Glycerate 2-phosphate + ADP + H+ | cytosol | 2.7.1.31 | - | -
Phosphoglycerate dehydrogenase | 3-Phospho-D-glycerate + Nicotinamide adenine dinucleotide => 3-Phosphohydroxypyruvate + H+ + Nicotinamide adenine dinucleotide - reduced | cytosol | 1.1.1.95 | WP_013360796.1 or WP_013362025.1 | -
Phosphoserine transaminase | 3-Phosphohydroxypyruvate + L-Glutamate => 2-Oxoglutarate + O-Phospho-L-serine | cytosol | 2.6.1.52 | WP_013362024.1 | -
Phosphoserine phosphatase (L-serine) | H2O + O-Phospho-L-serine => Phosphate + L-Serine | cytosol | 3.1.3.3 | WP_013361195.1 | -
Glycine hydroxymethyltransferase, reversible | L-Serine + 5,6,7,8-Tetrahydrofolate <=> Glycine + H2O + 5,10-Methylenetetrahydrofolate | cytosol | 2.1.2.1 | WP_013360641.1 or WP_013361509.1 | -
Glycine C-acetyltransferase | Acetyl-CoA + Glycine <=> L-2-Amino-3-oxobutanoate + Coenzyme A | cytosol | 2.3.1.37 | WP_013361833.1 | -
L-serine deaminase | L-Serine => Ammonium + Pyruvate | cytosol | 4.3.1.19 | WP_013360618.1 or (WP_013361577.1 and WP_013361578.1) | -
D-serine deaminase | D-Serine => Ammonium + Pyruvate | cytosol | 4.3.1.18 | WP_013360725.1 | -